Bacterial secretion system - Alcanivorax sp. NBRC 101098
KEGG pathway aln03070
Organism: Alcanivorax sp. NBRC 101098 (Prokaryotes > Bacteria > other Gammaproteobacteria > Alcanivorax)
Genes are placed on KEGG's reference pathway by orthology. The organism may not use every step.
Class: Environmental Information Processing > Membrane transport

[Genes]
- AS19_25480: outer membrane protein TolC [K12340]
- AS19_04480: general (type II) secretion pathway protein D [K02453]
- AS19_04470: hypothetical protein [K02452]
- AS19_13850: general secretion pathway protein F [K02455]
- AS19_13860: general secretion pathway protein G [K02456]
- AS19_13870: general secretion pathway protein H [K02457]
- AS19_13880: general secretion pathway protein I [K02458]
- AS19_13890: general secretion pathway protein J [K02459]
- AS19_13900: general secretion pathway protein K [K02460]
- AS19_13910: general secretion pathway protein L [K02461]
- AS19_13920: general secretion pathway protein M [K02462]
- AS19_13840: general secretion pathway protein E [K02454; EC 7.4.2.8]
- AS19_23660: type II secretion system protein [K02454; EC 7.4.2.8]
- AS19_05170: preprotein translocase subunit SecD [K03072]
- AS19_05180: preprotein translocase subunit SecF [K03074]
- AS19_03850: preprotein translocase subunit SecE [K03073]
- AS19_03370: protein-export membrane protein [K03075]
- AS19_04310: preprotein translocase subunit SecY [K03076]
- AS19_05160: preprotein translocase subunit YajC [K03210]
- AS19_28220: 60kDa inner membrane protein [K03217]
- AS19_06240: preprotein translocase subunit SecA [K03070; EC 7.4.2.8]
- AS19_26160: signal recognition particle-docking protein FtsY [K03110]
- AS19_23280: protein-transport protein SecB [K03071]
- AS19_08440: signal recognition particle protein [K03106; EC 3.6.5.4]
- AS19_23060: Sec-independent protein translocase protein TatA/TatE [K03116]
- AS19_23070: Sec-independent protein translocase TatB [K03117]
- AS19_23080: Sec-independent periplasmic protein translocator TatC [K03118]
